Cardiolipin Biosynthesis CL(14:0/14:0/18:1(9Z)/18:1(9Z)) (SMP0096243, PW097266)

Organism: Drosophila melanogaster
Category: Metabolic

Steps
1. NADH + Dihydroxyacetone phosphate + Hydrogen Ion => NAD + Glycerol 3-phosphate; enzyme: Glycerol-3-phosphate dehydrogenase [NAD(+)], cytoplasmic (Gpdh)
2. Tetradecanoyl-CoA + Glycerol 3-phosphate => Coenzyme A + LPA(14:0/0:0); enzyme: BcDNA.GH07066 (mino)
3. LPA(14:0/0:0) + Tetradecanoyl-CoA => Coenzyme A + PA(14:0/14:0); enzyme: 1-acyl-sn-glycerol-3-phosphate acyltransferase (Agpat1)
4. Transport: PA(14:0/14:0) [Mitochondrial Outer Membrane] => PA(14:0/14:0) [Mitochondrial Inner Membrane]
5. PA(14:0/14:0) + Cytidine triphosphate => CDP-DG(14:0/14:0) + Pyrophosphate; enzyme: Phosphatidate cytidylyltransferase (CdsA-RA); EC 2.7.7.41
6. CDP-DG(14:0/14:0) + Glycerol 3-phosphate => Cytidine monophosphate + PGP(14:0/14:0); enzyme: CDP-diacylglycerol--glycerol-3-phosphate 3-phosphatidyltransferase (PL D); EC 2.7.8.5
7. Water + PGP(14:0/14:0) => PG(14:0/14:0) + Phosphate; enzyme: Phosphatidylglycerophosphatase and protein-tyrosine phosphatase 1 (PTPMT1)
8. CDP-DG(18:1(9Z)/18:1(9Z)) + PG(14:0/14:0) => Cytidine monophosphate + CL(14:0/14:0/18:1(9Z)/18:1(9Z)); enzyme: Probable cardiolipin synthase (CMP-forming) (CLS)

Linked pathways
Glycolysis via Dihydroxyacetone phosphate

Proteins
Phosphatidate cytidylyltransferase (CdsA-RA, B6IDT4); BcDNA.GH07066 (mino, Q9Y137); 1-acyl-sn-glycerol-3-phosphate acyltransferase (Agpat1, Q9VYJ4); Glycerol-3-phosphate dehydrogenase [NAD(+)], cytoplasmic (Gpdh, Q9VML0); CDP-diacylglycerol--glycerol-3-phosphate 3-phosphatidyltransferase (PL D, Q9VE36); Phosphatidylglycerophosphatase and protein-tyrosine phosphatase 1 (PTPMT1, Q9VCI6); Probable cardiolipin synthase (CMP-forming) (CLS, Q9VBN4)

Metabolites
CDP-DG(14:0/14:0); CDP-DG(18:1(9Z)/18:1(9Z)); CL(14:0/14:0/18:1(9Z)/18:1(9Z)); Coenzyme A; Cytidine monophosphate; Cytidine triphosphate; Dihydroxyacetone phosphate; Glycerol 3-phosphate; Hydrogen Ion; LPA(14:0/0:0); NAD; NADH; PA(14:0/14:0); PG(14:0/14:0); PGP(14:0/14:0); Phosphate; Pyrophosphate; Tetradecanoyl-CoA; Water

Description
Cardiolipin (CL) is an important component of the inner mitochondrial membrane where it constitutes about 20% of the total lipid composition. It is essential for the optimal function of numerous enzymes that are involved in mitochondrial energy metabolism (Wikipedia). Cardiolipin biosynthesis occurs mainly in the mitochondria, but there also exists an alternative synthesis route for CDP-diacylglycerol that takes place in the endoplasmic reticulum. This second route may supplement this pathway. All membrane-localized enzymes are coloured dark green in the image. First, dihydroxyacetone phosphate (or glycerone phosphate) from glycolysis is used by the cytosolic enzyme glycerol-3-phosphate dehydrogenase [NAD(+)] to synthesize sn-glycerol 3-phosphate. Second, the mitochondrial outer membrane enzyme glycerol-3-phosphate acyltransferase esterifies an acyl-group to the sn-1 position of sn-glycerol 3-phosphate to form 1-acyl-sn-glycerol 3-phosphate (lysophosphatidic acid or LPA). Third, the enzyme 1-acyl-sn-glycerol-3-phosphate acyltransferase converts LPA into phosphatidic acid (PA or 1,2-diacyl-sn-glycerol 3-phosphate) by esterifying an acyl-group to the sn-2 position of the glycerol backbone. PA is then transferred to the inner mitochondrial membrane to continue cardiolipin synthesis. Fourth, magnesium-dependent phosphatidate cytidylyltransferase catalyzes the conversion of PA into CDP-diacylglycerol. Fifth, CDP-diacylglycerol--glycerol-3-phosphate 3-phosphatidyltransferase synthesizes phosphatidylglycerophosphate (PGP). Sixth, phosphatidylglycerophosphatase and protein-tyrosine phosphatase dephosphorylates PGP to form phosphatidylglycerol (PG). Last, cardiolipin synthase catalyzes the synthesis of cardiolipin by transferring a phosphatidyl group from a second CDP-diacylglycerol to PG. It requires a divalent metal cation cofactor.